ecModel of iML1515 (HanhanXioyoge/ECOMAP): Reactions with no subsystem (part 11 of 16)
Organism: Escherichia coli str. K-12 substr. MG1655
3793 reactions and 1259 genes.

1982. Nucleoside-diphosphate kinase (ATP:GDP) (No1)
   8.547e-07 prot_P69441 + pmet_NDPK1 → ADP + GTP  (cytosol)
   Genes: adk [b0474]

1983. Nucleoside-diphosphate kinase (ATP:GDP) (No2)
   1.0522e-06 prot_P0A763 + pmet_NDPK1 → ADP + GTP  (cytosol)
   Genes: ndk [b2518]

1984. 2,5-diketo-D-gluconate reductase (arm)
   H+ + 2,5-diketo-D-gluconate + NADPH → pmet_DKGLCNR1  (cytosol)
   Genes: dkgA [b3012] or dkgB [b0207]

1985. 2,5-diketo-D-gluconate reductase (No1)
   pmet_DKGLCNR1 + 3.4294e-06 prot_Q46857 → 2-Dehydro-L-gulonate + NADP  (cytosol)
   Genes: dkgA [b3012]

1986. 2-dehydro-L-gulonate reductase (NADPH) (No1)
   H+ + 2-Dehydro-L-gulonate + NADPH + 9.2593e-10 prot_P37666 → L-Idonate + NADP  (cytosol)
   Genes: ghrB [b3553]

1987. 2-dehydro-L-gulonate reductase (NADH) (No1)
   H+ + 2-Dehydro-L-gulonate + NADH + 1.2626e-09 prot_P37666 → NAD+ + L-Idonate  (cytosol)
   Genes: ghrB [b3553]

1988. 2-Dehydro-L-gulonate reductase to gluconate (NADH) (No1)
   H+ + 2-Dehydro-L-gulonate + NADH + 1.2626e-09 prot_P37666 → NAD+ + D-Gluconate  (cytosol)
   Genes: ghrB [b3553]

1989. 2-Dehydro-L-gulonate reductase to gluconate (NADPH) (No1)
   H+ + 2-Dehydro-L-gulonate + NADPH + 9.2593e-10 prot_P37666 → D-Gluconate + NADP  (cytosol)
   Genes: ghrB [b3553]

1990. 2,5-diketo-D-gluconate reductase (No2)
   pmet_DKGLCNR1 + 0.00010684 prot_P30863 → 2-Dehydro-L-gulonate + NADP  (cytosol)
   Genes: dkgB [b0207]

1991. Acyl-carrier protein synthase (arm)
   Apoprotein [acyl carrier protein] + CoA → pmet_ACPS1  (cytosol)
   Genes: acpS [b2563] or acpT [b3475]

1992. Acyl-carrier protein synthase (No1)
   pmet_ACPS1 + 0.00020886 prot_P24224 → H+ + Adenosine 3',5'-bisphosphate + Acyl carrier protein  (cytosol)
   Genes: acpS [b2563]

1993. Acyl-carrier protein synthase (No2)
   pmet_ACPS1 + 0.00020886 prot_P37623 → H+ + Adenosine 3',5'-bisphosphate + Acyl carrier protein  (cytosol)
   Genes: acpT [b3475]

1994. 5'-nucleotidase (AMP) (arm)
   H2O + AMP C10H12N5O7P → pmet_NTD7  (cytosol)
   Genes: yrfG [b3399] or umpG [b2744] or yfdR [b2361] or umpH [b0675]

1995. 5'-nucleotidase (AMP) (No1)
   3.6695e-07 prot_P64636 + pmet_NTD7 → Phosphate + Adenosine  (cytosol)
   Genes: yrfG [b3399]

1996. 5'-nucleotidase (AMP) (No2)
   3.6695e-07 prot_P0A840 + pmet_NTD7 → Phosphate + Adenosine  (cytosol)
   Genes: umpG [b2744]

1997. 5'-nucleotidase (AMP) (No3)
   3.6695e-07 prot_P76514 + pmet_NTD7 → Phosphate + Adenosine  (cytosol)
   Genes: yfdR [b2361]

1998. 5'-nucleotidase (AMP) (No4)
   3.6695e-07 prot_P0AF24 + pmet_NTD7 → Phosphate + Adenosine  (cytosol)
   Genes: umpH [b0675]

1999. ADPribose diphosphatase (arm)
   ADPribose C15H21N5O14P2 + H2O → pmet_ADPRDP  (cytosol)
   Genes: nudE [b3397] or nudF [b3034]

2000. ADPribose diphosphatase (No1)
   pmet_ADPRDP + 1.8618e-07 prot_P45799 → 2 H+ + Alpha-D-Ribose 5-phosphate + AMP C10H12N5O7P  (cytosol)
   Genes: nudE [b3397]

2001. ADPribose diphosphatase (No2)
   pmet_ADPRDP + 2.3742e-06 prot_Q93K97 → 2 H+ + Alpha-D-Ribose 5-phosphate + AMP C10H12N5O7P  (cytosol)
   Genes: nudF [b3034]

2002. Nucleoside triphosphate pyrophosphorylase (atp) (arm)
   ATP + H2O → pmet_NTPP6  (cytosol)
   Genes: mazG [b2781] or ycaO [b0905]

2003. Nucleoside triphosphate pyrophosphorylase (atp) (No1)
   0.0046296 prot_P0AEY3 + pmet_NTPP6 → H+ + Diphosphate + AMP C10H12N5O7P  (cytosol)
   Genes: mazG [b2781]

2004. Nucleoside triphosphate pyrophosphorylase (atp) (No2)
   pmet_NTPP6 + 0.0046296 prot_P75838 → H+ + Diphosphate + AMP C10H12N5O7P  (cytosol)
   Genes: ycaO [b0905]

2005. Nucleoside-triphosphatase (GTP) (arm)
   H2O + GTP → pmet_NTP3  (cytosol)
   Genes: selB [b3590] or argK [b2918] or yjiA [b4352] or rsgA [b4161] or hypB [b2727] or yeiR [b2173] or hflX [b4173]

2006. Nucleoside-triphosphatase (GTP) (No1)
   pmet_NTP3 + 0.00012077 prot_P14081 → H+ + Phosphate + GDP C10H12N5O11P2  (cytosol)
   Genes: selB [b3590]

2007. Nucleoside-triphosphatase (GTP) (No2)
   pmet_NTP3 + 0.00012077 prot_P27254 → H+ + Phosphate + GDP C10H12N5O11P2  (cytosol)
   Genes: argK [b2918]

2008. Nucleoside-triphosphatase (GTP) (No3)
   pmet_NTP3 + 0.00012077 prot_P24203 → H+ + Phosphate + GDP C10H12N5O11P2  (cytosol)
   Genes: yjiA [b4352]

2009. Nucleoside-triphosphatase (GTP) (No4)
   pmet_NTP3 + 0.00086806 prot_P39286 → H+ + Phosphate + GDP C10H12N5O11P2  (cytosol)
   Genes: rsgA [b4161]

2010. Nucleoside-triphosphatase (GTP) (No5)
   pmet_NTP3 + 0.00012077 prot_P0AAN3 → H+ + Phosphate + GDP C10H12N5O11P2  (cytosol)
   Genes: hypB [b2727]

2011. Nucleoside-triphosphatase (GTP) (No6)
   pmet_NTP3 + 0.00012077 prot_P33030 → H+ + Phosphate + GDP C10H12N5O11P2  (cytosol)
   Genes: yeiR [b2173]

2012. Nucleoside-triphosphatase (GTP) (No7)
   pmet_NTP3 + 0.00012077 prot_P25519 → H+ + Phosphate + GDP C10H12N5O11P2  (cytosol)
   Genes: hflX [b4173]

2013. NADH dehydrogenase (ubiquinone-8 ) (arm)
   H+ + Ubiquinone-8 + NADH → pmet_NADH5  (cytosol)
   Genes: yieF [b3713] or ndh [b1109] or kefF [b0046] or wrbA [b1004]

2014. NADH dehydrogenase (ubiquinone-8 ) (No1)
   1.0684e-05 prot_P0AGE6 + pmet_NADH5 → NAD+ + Ubiquinol-8  (cytosol)
   Genes: yieF [b3713]

2015. NADH dehydrogenase (ubiquinone-8 ) (No2)
   2.3742e-07 prot_P00393 + pmet_NADH5 → NAD+ + Ubiquinol-8  (cytosol)
   Genes: ndh [b1109]

2016. NADH dehydrogenase (ubiquinone-8 ) (No3)
   3.1211e-05 prot_P0A754 + pmet_NADH5 → NAD+ + Ubiquinol-8  (cytosol)
   Genes: kefF [b0046]

2017. NADH dehydrogenase (ubiquinone-8 ) (No4)
   3.1211e-05 prot_P0A8G6 + pmet_NADH5 → NAD+ + Ubiquinol-8  (cytosol)
   Genes: wrbA [b1004]

2018. Glucarate dehydratase (arm)
   D-Glucarate → pmet_GLCRD  (cytosol)
   Genes: gudX [b2788] or gudD [b2787]

2019. Glucarate dehydratase (No1)
   pmet_GLCRD + 7.9365e-06 prot_Q46915 → 5-Dehydro-4-deoxy-D-glucarate + H2O  (cytosol)
   Genes: gudX [b2788]

2020. 5-dehydro-4-deoxyglucarate aldolase (No1)
   5-Dehydro-4-deoxy-D-glucarate + 1.0175e-05 prot_P23522 → 2-Hydroxy-3-oxopropanoate + Pyruvate  (cytosol)
   Genes: garL [b3126]

2021. Glucarate dehydratase (No2)
   pmet_GLCRD + 7.9365e-06 prot_P0AES2 → 5-Dehydro-4-deoxy-D-glucarate + H2O  (cytosol)
   Genes: gudD [b2787]

2022. 5'-nucleotidase (dGMP) (arm)
   H2O + DGMP C10H12N5O7P → pmet_NTD8pp  (periplasm)
   Genes: aphA [b4055] or ushA [b0480]

2023. Cytochrome oxidase bd (ubiquinol-8: 2 protons) (periplasm) (arm)
   2 H+ + 0.5 O2 + Ubiquinol-8 → pmet_CYTBDpp  (cytosol)
   Genes: (appC [b0978] and appB [b0979]) or (cydA [b0733] and cydB [b0734] and cydX [b4515])

2024. Undecaprenyl-diphosphatase (periplasm) (arm)
   Undecaprenyl diphosphate + H2O → pmet_UDCPDPpp  (periplasm)
   Genes: bacA [b3057] or pgpB [b1278] or ybjG [b0841]

2025. Alanyl aminopeptidase (cys-gly) (arm)
   Cys Gly C5H10N2O3S + H2O → pmet_AMPTASECG  (cytosol)
   Genes: pepB [b2523] or pepN [b0932] or pepA [b4260] or pepD [b0237]

2026. Alanyl aminopeptidase (cys-gly) (No1)
   pmet_AMPTASECG + 2.924e-07 prot_P37095 → L-Cysteine + Glycine  (cytosol)
   Genes: pepB [b2523]

2027. Alanyl aminopeptidase (cys-gly) (No2)
   pmet_AMPTASECG + 7.8468e-07 prot_P04825 → L-Cysteine + Glycine  (cytosol)
   Genes: pepN [b0932]

2028. Alanyl aminopeptidase (cys-gly) (No3)
   pmet_AMPTASECG + 1.3889e-05 prot_P68767 → L-Cysteine + Glycine  (cytosol)
   Genes: pepA [b4260]

2029. Alanyl aminopeptidase (cys-gly) (No4)
   pmet_AMPTASECG + 2.193e-07 prot_P15288 → L-Cysteine + Glycine  (cytosol)
   Genes: pepD [b0237]

2030. N-Acetyl-D-glucosamine(anhydrous)N-Acetylmuramyl-tetrapeptide amidase (periplasm) (arm)
   H2O + N-Acetyl-D-glucosamine(anhydrous)N-Acetylmuramyl-tetrapeptide → pmet_AGM4PApp  (periplasm)
   Genes: amiA [b2435] or amiC [b2817] or amiB [b4169] or amiD [b0867]

2031. Ferroxidase (arm)
   4 Fe2+ + 4 H+ + O2 → pmet_FEROpp  (periplasm)
   Genes: cueO [b0123] or bfr [b3336]

2032. Phospho-L-threonine phosphatase (periplasmic) (arm)
   H2O + L-Threonine O-3-phosphate → pmet_PTHRpp  (periplasm)
   Genes: aphA [b4055] or phoA [b0383]

2033. Ribose 5-phosphate phosphatase (arm)
   H2O + Alpha-D-Ribose 5-phosphate → pmet_R5PPpp  (periplasm)
   Genes: aphA [b4055] or phoA [b0383]

2034. Phospho-L-serine phosphatase (periplasmic) (arm)
   H2O + O-Phospho-L-serine → pmet_PSP_Lpp  (periplasm)
   Genes: aphA [b4055] or phoA [b0383]

2035. GDP diphosphokinase (arm)
   ATP + GDP C10H12N5O11P2 → pmet_GDPDPK  (cytosol)
   Genes: relA [b2784] or spoT [b3650]

2036. GDP diphosphokinase (No1)
   2.1872e-06 prot_P0AG20 + pmet_GDPDPK → H+ + Guanosine 3',5'-bis(diphosphate) + AMP C10H12N5O7P  (cytosol)
   Genes: relA [b2784]

2037. Guanosine-3',5'-bis(diphosphate) 3'-diphosphatase (No1)
   H2O + Guanosine 3',5'-bis(diphosphate) + 2.1872e-06 prot_P0AG24 → GDP C10H12N5O11P2 + Diphosphate  (cytosol)
   Genes: spoT [b3650]

2038. GDP diphosphokinase (No2)
   2.1872e-06 prot_P0AG24 + pmet_GDPDPK → H+ + Guanosine 3',5'-bis(diphosphate) + AMP C10H12N5O7P  (cytosol)
   Genes: spoT [b3650]

2039. 5'-nucleotidase (XMP) (arm)
   H2O + Xanthosine 5'-phosphate → pmet_NTD10pp  (periplasm)
   Genes: aphA [b4055] or ushA [b0480]

2040. 5'-nucleotidase (dUMP) (arm)
   DUMP C9H11N2O8P + H2O → pmet_NTD1pp  (periplasm)
   Genes: ushA [b0480] or aphA [b4055]

2041. 5'-nucleotidase (UMP) (arm)
   H2O + UMP C9H11N2O9P → pmet_NTD2pp  (periplasm)
   Genes: ushA [b0480] or aphA [b4055] or phoA [b0383]

2042. 5'-nucleotidase (dCMP) (arm)
   H2O + DCMP C9H12N3O7P → pmet_NTD3pp  (periplasm)
   Genes: ushA [b0480] or aphA [b4055]

2043. 5'-nucleotidase (CMP) (arm)
   H2O + CMP C9H12N3O8P → pmet_NTD4pp  (periplasm)
   Genes: aphA [b4055] or ushA [b0480] or phoA [b0383]

2044. 5'-nucleotidase (dTMP) (arm)
   H2O + DTMP C10H13N2O8P → pmet_NTD5pp  (periplasm)
   Genes: aphA [b4055] or ushA [b0480]

2045. 5'-nucleotidase (dAMP) (arm)
   H2O + DAMP C10H12N5O6P → pmet_NTD6pp  (periplasm)
   Genes: ushA [b0480] or aphA [b4055]

2046. 5'-nucleotidase (AMP) (arm)
   H2O + AMP C10H12N5O7P → pmet_NTD7pp  (periplasm)
   Genes: aphA [b4055] or ushA [b0480] or phoA [b0383]

2047. 5'-nucleotidase (GMP) (arm)
   H2O + GMP C10H12N5O8P → pmet_NTD9pp  (periplasm)
   Genes: aphA [b4055] or ushA [b0480] or phoA [b0383]

2048. 5'-nucleotidase (dIMP) (periplasm) (arm)
   H2O + DIMP C10H12N4O7P → pmet_NTD12pp  (periplasm)
   Genes: ushA [b0480] or aphA [b4055]

2049. 3'-nucleotidase (AMP) (periplasm) (arm)
   H2O + 3 AMP C10H12N5O7P → pmet_3NTD7pp  (periplasm)
   Genes: cpdB [b4213] or phoA [b0383]

2050. 3'-nucleotidase (CMP) (periplasm) (arm)
   H2O + 3 CMP C9H12N3O8P → pmet_3NTD4pp  (periplasm)
   Genes: phoA [b0383] or cpdB [b4213] or phoA [b0383]

2051. 3'-nucleotidase (UMP) (periplasm) (arm)
   H2O + 3 UMP C9H11N2O9P → pmet_3NTD2pp  (periplasm)
   Genes: cpdB [b4213] or phoA [b0383]

2052. 3'-nucleotidase (GMP) (periplasm) (arm)
   H2O + Guanosine 3 phosphate C10H12N5O8P → pmet_3NTD9pp  (periplasm)
   Genes: cpdB [b4213] or phoA [b0383]

2053. 5'-nucleotidase (IMP) (arm)
   H2O + IMP C10H11N4O8P → pmet_NTD11pp  (periplasm)
   Genes: ushA [b0480] or aphA [b4055]

2054. Glycerol 2-phosphate phosphatase (periplasmic) (arm)
   H2O + Glycerol 2-phosphate → pmet_G2PPpp  (periplasm)
   Genes: aphA [b4055] or phoA [b0383]

2055. N-Acetyl-D-glucosamine(anhydrous)N-Acetylmuramyl-tripeptide amidase (periplasm) (arm)
   H2O + N-Acetyl-D-glucosamine(anhydrous)N-Acetylmuramyl-tripeptide → pmet_AGM3PApp  (periplasm)
   Genes: amiC [b2817] or amiB [b4169] or amiA [b2435] or amiD [b0867]

2056. Nucleoside-triphosphatase (ATP) (arm)
   ATP + H2O → pmet_NTP1  (cytosol)
   Genes: hscC [b0650] or rsgA [b4161]

2057. Nucleoside-triphosphatase (ATP) (No1)
   pmet_NTP1 + 1.615e-05 prot_P77319 → H+ + ADP + Phosphate  (cytosol)
   Genes: hscC [b0650]

2058. Nucleoside-triphosphatase (ATP) (No2)
   1.615e-05 prot_P39286 + pmet_NTP1 → H+ + ADP + Phosphate  (cytosol)
   Genes: rsgA [b4161]

2059. Aldehyde dehydrogenase (propanal, NADP) (arm)
   NADP + H2O + Propanal → pmet_ALDD3y  (cytosol)
   Genes: ahr [b4269] or aldB [b3588] or yqhD [b3011]

2060. Aldehyde dehydrogenase (propanal, NADP) (No1)
   4.4444e-06 prot_P27250 + pmet_ALDD3y → 2 H+ + Propionate (n-C3:0) + NADPH  (cytosol)
   Genes: ahr [b4269]

2061. Aldehyde dehydrogenase (propanal, NADP) (No2)
   0.00013419 prot_P37685 + pmet_ALDD3y → 2 H+ + Propionate (n-C3:0) + NADPH  (cytosol)
   Genes: aldB [b3588]

2062. Aldehyde dehydrogenase (propanal, NADP) (No3)
   3.3069e-06 prot_Q46856 + pmet_ALDD3y → 2 H+ + Propionate (n-C3:0) + NADPH  (cytosol)
   Genes: yqhD [b3011]

2063. L-cysteine sulfinic acid desulfurase (arm)
   2 H+ + 3-Sulfino-L-alanine → pmet_CYSSADS  (cytosol)
   Genes: csdA [b2810] or sufS [b1680]

2064. L-cysteine sulfinic acid desulfurase (No1)
   pmet_CYSSADS + 3.382e-05 prot_Q46925 → L-Alanine + Sulfur dioxide  (cytosol)
   Genes: csdA [b2810]

2065. L-cysteine sulfinic acid desulfurase (No2)
   pmet_CYSSADS + 3.382e-05 prot_P77444 → L-Alanine + Sulfur dioxide  (cytosol)
   Genes: sufS [b1680]

2066. Glucose-1-phosphatase (arm)
   H2O + D-Glucose 1-phosphate → pmet_G1PPpp  (periplasm)
   Genes: agp [b1002] or phoA [b0383]

2067. Aminopeptidase (pro-gly) (arm)
   L-Prolinylglycine + H2O → pmet_AMPTASEPG  (cytosol)
   Genes: pepA [b4260] or pepB [b2523] or pepN [b0932] or pepD [b0237]

2068. Aminopeptidase (pro-gly) (No1)
   1.3889e-05 prot_P68767 + pmet_AMPTASEPG → Glycine + L-Proline  (cytosol)
   Genes: pepA [b4260]

2069. Proline dehydrogenase (q8) (No1)
   Ubiquinone-8 + L-Proline + 9.5785e-06 prot_P09546 → H+ + Ubiquinol-8 + 1-Pyrroline-5-carboxylate  (cytosol)
   Genes: putA [b1014]

2070. 1-pyrroline-5-carboxylate dehydrogenase (No1)
   NAD+ + 1-Pyrroline-5-carboxylate + 2 H2O + 5.3833e-05 prot_P09546 → H+ + L-Glutamate + NADH  (cytosol)
   Genes: putA [b1014]

2071. Pyrroline-5-carboxylate reductase (No1)
   2 H+ + 1-Pyrroline-5-carboxylate + NADPH + 6.9444e-08 prot_P0A9L8 → NADP + L-Proline  (cytosol)
   Genes: proC [b0386]

2072. Aminopeptidase (pro-gly) (No2)
   2.924e-07 prot_P37095 + pmet_AMPTASEPG → Glycine + L-Proline  (cytosol)
   Genes: pepB [b2523]

2073. Aminopeptidase (pro-gly) (No3)
   7.8468e-07 prot_P04825 + pmet_AMPTASEPG → Glycine + L-Proline  (cytosol)
   Genes: pepN [b0932]

2074. Aminopeptidase (pro-gly) (No4)
   2.193e-07 prot_P15288 + pmet_AMPTASEPG → Glycine + L-Proline  (cytosol)
   Genes: pepD [b0237]

2075. Cardiolipin synthase (periplasmic, n-C18:0) (arm)
   2 Phosphatidylglycerol (dioctadecanoyl, n-C18:0) → pmet_CLPNS180pp  (periplasm)
   Genes: clsA [b1249] or clsB [b0789]

2076. Cardiolipin synthase (periplasmic, n-C18:1) (arm)
   2 Phosphatidylglycerol (dioctadec-11-enoyl, n-C18:1) → pmet_CLPNS181pp  (periplasm)
   Genes: clsA [b1249] or clsB [b0789]

2077. Cardiolipin synthase (periplasmic, n-C12:0) (arm)
   2 Phosphatidylglycerol (didodecanoyl, n-C12:0) → pmet_CLPNS120pp  (periplasm)
   Genes: clsB [b0789] or clsA [b1249]

2078. Phosphatidylglycerol phosphate phosphatase (periplasm, n-C14:0) (arm)
   H2O + Phosphatidylglycerophosphate (ditetradecanoyl, n-C14:0) → pmet_PGPP140pp  (periplasm)
   Genes: pgpA [b0418] or pgpB [b1278]

2079. Phosphatidylglycerol phosphate phosphatase (periplasm, n-C14:1) (arm)
   H2O + Phosphatidylglycerophosphate (ditetradec-7-enoyl, n-C14:1) → pmet_PGPP141pp  (periplasm)
   Genes: pgpA [b0418] or pgpB [b1278]

2080. Phosphatidylglycerol phosphate phosphatase (periplasm, n-C16:0) (arm)
   H2O + Phosphatidylglycerophosphate (dihexadecanoyl, n-C16:0) → pmet_PGPP160pp  (periplasm)
   Genes: pgpA [b0418] or pgpB [b1278]

2081. Phosphatidylglycerol phosphate phosphatase (periplasm, n-C18:0) (arm)
   H2O + Phosphatidylglycerophosphate (dioctadecanoyl, n-C18:0) → pmet_PGPP180pp  (periplasm)
   Genes: pgpA [b0418] or pgpB [b1278]

2082. Cardiolipin synthase (periplasmic, n-C16:0) (arm)
   2 Phosphatidylglycerol (dihexadecanoyl, n-C16:0) → pmet_CLPNS160pp  (periplasm)
   Genes: clsB [b0789] or clsA [b1249]

2083. Cardiolipin synthase (periplasmic, n-C16:1) (arm)
   2 Phosphatidylglycerol (dihexadec-9-enoyl, n-C16:1) → pmet_CLPNS161pp  (periplasm)
   Genes: clsA [b1249] or clsB [b0789]

2084. Hydrogenase (ubiquinone-8: 2 protons) (periplasm) (arm)
   2 H+ + Ubiquinone-8 + Hydrogen → pmet_HYD1pp  (cytosol)
   Genes: (hybA [b2996] and hybC [b2994] and hybO [b2997] and hybB [b2995]) or (hyaC [b0974] and hyaB [b0973] and hyaA [b0972]) or (hycE [b2721] and hycB [b2724] and hycD [b2722] and hycC [b2723] and hycF [b2720] and hycG [b2719])

2085. Hydrogenase (ubiquinone-8: 2 protons) (periplasm) (No3)
   pmet_HYD1pp [cytosol] + 7.8616e-06 prot_P0AAK1 [cytosol] + 7.8616e-06 prot_P16429 [cytosol] + 7.8616e-06 prot_P16430 [cytosol] + 7.8616e-06 prot_P16431 [cytosol] + 7.8616e-06 prot_P16432 [cytosol] + 7.8616e-06 prot_P16433 [cytosol] → 2 H+ [periplasm] + Ubiquinol-8 [cytosol]
   Genes: hycE [b2721] and hycB [b2724] and hycD [b2722] and hycC [b2723] and hycF [b2720] and hycG [b2719]

2086. Murein D,D-carboxypeptidase (murein5px4p) (periplasm) (arm)
   H2O + Two disacharide linked murein units, pentapeptide crosslinked tetrapeptide (A2pm->D-ala) (middle of chain) → pmet_MDDCP1pp  (periplasm)
   Genes: ampH [b0376] or dacC [b0839] or dacA [b0632] or dacB [b3182] or dacD [b2010] or yfeW [b2430]

2087. Murein crosslinking transpeptidase 1A:(A2pm->D-ala) (periplasm) (arm)
   Two linked disacharide pentapeptide murein units (uncrosslinked, middle of chain) → pmet_MCTP1App  (periplasm)
   Genes: (ftsI [b0084] and mrdA [b0635] and mrcA [b3396]) or (ftsI [b0084] and mrdA [b0635] and mrcB [b0149])

2088. Murein crosslinking transpeptidase 1A:(A2pm->D-ala) (periplasm) (arm)
   Three linked disacharide pentapeptide murein units (uncrosslinked, middle of chain) → pmet_MCTP2App  (periplasm)
   Genes: (ftsI [b0084] and mrdA [b0635] and mrcA [b3396]) or (ftsI [b0084] and mrdA [b0635] and mrcB [b0149])

2089. Murein crosslinking transpeptidase 1B:(A2pm->A2pm) (periplasm) (arm)
   Two linked disacharide pentapeptide murein units (uncrosslinked, middle of chain) → pmet_MCTP1Bpp  (periplasm)
   Genes: ldtE [b1678] or ldtD [b0925]

2090. Murein D,D-carboxypeptidase (murein5px4px4p) (periplasm) (arm)
   H2O + Three disacharide linked murein units (pentapeptide crosslinked tetrapeptide (A2pm->D-ala) tetrapeptide corsslinked tetrapeptide (A2pm->D-ala)) (middle of chain) → pmet_MDDCP2pp  (periplasm)
   Genes: yfeW [b2430] or dacC [b0839] or dacA [b0632] or dacB [b3182] or dacD [b2010] or ampH [b0376]

2091. Murein D,D-carboxypeptidase (murein5p5p) (periplasm) (arm)
   Two linked disacharide pentapeptide murein units (uncrosslinked, middle of chain) + H2O → pmet_MDDCP3pp  (periplasm)
   Genes: yfeW [b2430] or dacC [b0839] or dacA [b0632] or dacB [b3182] or dacD [b2010] or ampH [b0376]

2092. Murein L,D-carboxypeptidase (murein5px4p) (periplasm) (arm)
   H2O + Two disacharide linked murein units, pentapeptide crosslinked tetrapeptide (A2pm->D-ala) (middle of chain) → pmet_MLDCP1App  (periplasm)
   Genes: ldtE [b1678] or ldtA [b1990] or ldtD [b0925] or ldtC [b1113] or ldtB [b0819]

2093. Murein L,D-carboxypeptidase (murein5p5p) (periplasm) (arm)
   Two linked disacharide pentapeptide murein units (uncrosslinked, middle of chain) + H2O → pmet_MLDCP2App  (periplasm)
   Genes: ldtD [b0925] or ldtE [b1678] or ldtC [b1113] or ldtB [b0819] or ldtA [b1990]

2094. Phosphatidylglycerol phosphate phosphatase (periplasm, n-C14:0) (arm)
   H2O + Phosphatidylglycerophosphate (didodecanoyl, n-C12:0) → pmet_PGPP120pp  (periplasm)
   Genes: pgpA [b0418] or pgpB [b1278]

2095. Phosphatidylglycerol phosphate phosphatase (periplasm, n-C18:1) (arm)
   H2O + Phosphatidylglycerophosphate (dioctadec-11-enoyl, n-C18:1) → pmet_PGPP181pp  (periplasm)
   Genes: pgpA [b0418] or pgpB [b1278]

2096. Murein D,D-carboxypeptidase (murein5p3p) (periplasm) (arm)
   H2O + Two linked disacharide pentapeptide and tripeptide murein units (uncrosslinked, middle of chain) → pmet_MDDCP5pp  (periplasm)
   Genes: yfeW [b2430] or dacC [b0839] or dacA [b0632] or dacB [b3182] or dacD [b2010] or ampH [b0376]

2097. Murein lytic transglycosylase (murein3p3p) (periplasm) (arm)
   Two linked disacharide tripeptide murein units (uncrosslinked, middle of chain) → pmet_MLTGY3pp  (periplasm)
   Genes: mltD [b0211] or mltC [b2963] or mltB [b2701] or slt [b4392] or mltA [b2813] or emtA [b1193] or mltF [b2558] or mltG [b1097]

2098. Murein L,D-carboxypeptidase (murein4p3p) (periplasm) (arm)
   H2O + Two linked disacharide tetrapeptide and tripeptide murein units (uncrosslinked, middle of chain) → pmet_MLDCP2Bpp  (periplasm)
   Genes: ldtE [b1678] or ldtB [b0819] or ldtC [b1113] or ldtA [b1990] or ldtD [b0925]

2099. Murein D,D-carboxypeptidase (murein5p4p) (periplasm) (arm)
   H2O + Two linked disacharide pentapeptide and tetrapeptide murein units (uncrosslinked, middle of chain) → pmet_MDDCP4pp  (periplasm)
   Genes: yfeW [b2430] or dacC [b0839] or dacA [b0632] or dacB [b3182] or dacD [b2010] or ampH [b0376]

2100. Cardiolipin synthase (periplasmic, n-C14:0) (arm)
   2 Phosphatidylglycerol (ditetradecanoyl, n-C14:0) → pmet_CLPNS140pp  (periplasm)
   Genes: clsA [b1249] or clsB [b0789]

2101. Cardiolipin synthase (periplasmic, n-C14:1) (arm)
   2 Phosphatidylglycerol (ditetradec-7-enoyl, n-C14:1) → pmet_CLPNS141pp  (periplasm)
   Genes: clsA [b1249] or clsB [b0789]

2102. Murein D,D-endopeptidase (murein5px4p) (periplasm) (arm)
   H2O + Two disacharide linked murein units, pentapeptide crosslinked tetrapeptide (A2pm->D-ala) (middle of chain) → pmet_MDDEP3pp  (periplasm)
   Genes: mepH [b1655] or mepS [b2175] or mepA [b2328] or dacB [b3182] or pbpG [b2134] or ampH [b0376] or mepM [b1856]

2103. Murein D,D-endopeptidase (murein4px4px4p) (periplasm) (arm)
   H2O + Three disacharide linked murein units (tetrapeptide crosslinked tetrapeptide (A2pm->D-ala) & tetrapeptide corsslinked tetrapeptide (A2pm->D-ala)) (middle of chain) → pmet_MDDEP4pp  (periplasm)
   Genes: mepH [b1655] or ampH [b0376] or mepA [b2328] or dacB [b3182] or pbpG [b2134] or mepS [b2175] or mepM [b1856]

2104. Murein lytic transglycosylase (murein4p4p) (periplasm) (arm)
   Two linked disacharide tetrapeptide murein units (uncrosslinked, middle of chain) → pmet_MLTGY1pp  (periplasm)
   Genes: mltD [b0211] or emtA [b1193] or mltA [b2813] or mltC [b2963] or slt [b4392] or mltB [b2701] or mltF [b2558] or mltG [b1097]

2105. Murein L,D-carboxypeptidase (murein5px3p) (periplasm) (arm)
   H2O + Two disacharide linked murein units, pentapeptide corsslinked tripeptide (A2pm->A2pm) (middle of chain) → pmet_MLDCP3App  (periplasm)
   Genes: ldtE [b1678] or ldtA [b1990] or ldtD [b0925] or ldtC [b1113] or ldtB [b0819]

2106. Murein L,D-carboxypeptidase (murein4p4p) (periplasm) (arm)
   H2O + Two linked disacharide tetrapeptide murein units (uncrosslinked, middle of chain) → pmet_MLDCP1Bpp  (periplasm)
   Genes: ldtE [b1678] or ldtA [b1990] or ldtD [b0925] or ldtC [b1113] or ldtB [b0819]

2107. Phosphatidylglycerol phosphate phosphatase (periplasm, n-C16:1) (arm)
   H2O + Phosphatidylglycerophosphate (dihexadec-9-enoyl, n-C16:1) → pmet_PGPP161pp  (periplasm)
   Genes: pgpA [b0418] or pgpB [b1278]

2108. Murein lytic transglycosylase (murein4p3p) (periplasm) (arm)
   Two linked disacharide tetrapeptide and tripeptide murein units (uncrosslinked, middle of chain) → pmet_MLTGY2pp  (periplasm)
   Genes: mltD [b0211] or emtA [b1193] or mltA [b2813] or mltC [b2963] or slt [b4392] or mltB [b2701] or mltF [b2558] or mltG [b1097]

2109. Murein lytic transglycosylase (murein4px4p4p) (periplasm) (arm)
   Three disacharide linked murein units (tetrapeptide crosslinked tetrapeptide (A2pm->D-ala), one uncrosslinked tetrapaptide) (middle of chain) → pmet_MLTGY4pp  (periplasm)
   Genes: mltD [b0211] or mltC [b2963] or mltB [b2701] or slt [b4392] or mltA [b2813] or emtA [b1193] or mltF [b2558] or mltG [b1097]

2110. Murein D,D-endopeptidase (murein4px4p) (periplasm) (arm)
   H2O + Two disacharide linked murein units, tetrapeptide corsslinked tetrapeptide (A2pm->D-ala) (middle of chain) → pmet_MDDEP1pp  (periplasm)
   Genes: mepS [b2175] or mepH [b1655] or mepA [b2328] or dacB [b3182] or pbpG [b2134] or mepM [b1856] or ampH [b0376]

2111. Murein D,D-endopeptidase (murein3px4p) (periplasm) (arm)
   Two disacharide linked murein units, tripeptide crosslinked tetrapeptide (A2pm->D-ala) (middle of chain) + H2O → pmet_MDDEP2pp  (periplasm)
   Genes: mepS [b2175] or mepH [b1655] or mepA [b2328] or dacB [b3182] or pbpG [b2134] or mepM [b1856] or ampH [b0376]

2112. Diguanylate cyclase (arm)
   2 GTP → pmet_DGUNC  (cytosol)
   Genes: dgcT [b1025] or dgcP [b1794] or dgcM [b1341] or dgcZ [b1535] or dosC [b1490]

2113. Diguanylate cyclase (No1)
   pmet_DGUNC + 9.4082e-06 prot_P75908 → Cyclic diguanosine monophosphate + 2 Diphosphate  (cytosol)
   Genes: dgcT [b1025]

2114. 3,5-cyclic-nucleotide phosphodiesterase (arm)
   Cyclic diguanosine monophosphate + H2O → pmet_CDGUNPD  (cytosol)
   Genes: pdeR [b1285] or dosP [b1489] or pdeF [b2503] or pdeH [b3525] or pdeL [b0315]

2115. 3,5-cyclic-nucleotide phosphodiesterase (No1)
   pmet_CDGUNPD + 4.1459e-05 prot_P77334 → H+ + 5-Phosphoguanylyl(3->5)guanosine  (cytosol)
   Genes: pdeR [b1285]

2116. Linear diguanylate phosphodiesterase (No1)
   5-Phosphoguanylyl(3->5)guanosine + H2O + 4.1459e-05 prot_P77334 → H+ + 2 GMP C10H12N5O8P  (cytosol)
   Genes: pdeR [b1285]

2117. 3,5-cyclic-nucleotide phosphodiesterase (No2)
   4.1459e-05 prot_P76129 + pmet_CDGUNPD → H+ + 5-Phosphoguanylyl(3->5)guanosine  (cytosol)
   Genes: dosP [b1489]

2118. 3,5-cyclic-nucleotide phosphodiesterase (No3)
   pmet_CDGUNPD + 4.1459e-05 prot_P77172 → H+ + 5-Phosphoguanylyl(3->5)guanosine  (cytosol)
   Genes: pdeF [b2503]

2119. 3,5-cyclic-nucleotide phosphodiesterase (No4)
   pmet_CDGUNPD + 4.1459e-05 prot_P37646 → H+ + 5-Phosphoguanylyl(3->5)guanosine  (cytosol)
   Genes: pdeH [b3525]

2120. 3,5-cyclic-nucleotide phosphodiesterase (No5)
   pmet_CDGUNPD + 1.2626e-06 prot_P21514 → H+ + 5-Phosphoguanylyl(3->5)guanosine  (cytosol)
   Genes: pdeL [b0315]

2121. Diguanylate cyclase (No2)
   pmet_DGUNC + 9.4082e-06 prot_P76245 → Cyclic diguanosine monophosphate + 2 Diphosphate  (cytosol)
   Genes: dgcP [b1794]

2122. Diguanylate cyclase (No3)
   pmet_DGUNC + 9.4082e-06 prot_P77302 → Cyclic diguanosine monophosphate + 2 Diphosphate  (cytosol)
   Genes: dgcM [b1341]

2123. Diguanylate cyclase (No4)
   pmet_DGUNC + 9.4082e-06 prot_P31129 → Cyclic diguanosine monophosphate + 2 Diphosphate  (cytosol)
   Genes: dgcZ [b1535]

2124. Diguanylate cyclase (No5)
   pmet_DGUNC + 9.4082e-06 prot_P0AA89 → Cyclic diguanosine monophosphate + 2 Diphosphate  (cytosol)
   Genes: dosC [b1490]

2125. D-fructose 1-phosphate phosphatase (arm)
   D-Fructose 1-phosphate + H2O → pmet_F1PP  (cytosol)
   Genes: ybiV [b0822] or yqaB [b2690] or hxpA [b2293] or yidA [b3697]

2126. D-fructose 1-phosphate phosphatase (No1)
   1.445e-05 prot_P75792 + pmet_F1PP → D-Fructose + Phosphate  (cytosol)
   Genes: ybiV [b0822]

2127. D-fructose 1-phosphate phosphatase (No2)
   2.924e-06 prot_P77475 + pmet_F1PP → D-Fructose + Phosphate  (cytosol)
   Genes: yqaB [b2690]

2128. D-fructose 1-phosphate phosphatase (No3)
   1.445e-05 prot_P77625 + pmet_F1PP → D-Fructose + Phosphate  (cytosol)
   Genes: hxpA [b2293]

2129. D-fructose 1-phosphate phosphatase (No4)
   1.445e-05 prot_P0A8Y5 + pmet_F1PP → D-Fructose + Phosphate  (cytosol)
   Genes: yidA [b3697]

2130. Nucleoside-diphosphate kinase (ATP:GDP) (reversible) (arm)
   ADP + GTP → pmet_NDPK1_REV  (cytosol)
   Genes: adk [b0474] or ndk [b2518]

2131. Nucleoside-diphosphate kinase (ATP:GDP) (reversible) (No1)
   3.5476e-07 prot_P69441 + pmet_NDPK1_REV → ATP + GDP C10H12N5O11P2  (cytosol)
   Genes: adk [b0474]

2132. Nucleoside-diphosphate kinase (ATP:GDP) (reversible) (No2)
   5.623e-06 prot_P0A763 + pmet_NDPK1_REV → ATP + GDP C10H12N5O11P2  (cytosol)
   Genes: ndk [b2518]

2133. ATP synthase (four protons for one ATP) (periplasm) (reversible) (arm)
   3 H+ + ATP + H2O → pmet_ATPS4rpp_REV  (cytosol)
   Genes: (atpA [b3734] and atpG [b3733] and atpC [b3731] and atpH [b3735] and atpD [b3732] and atpI [b3739] and atpE [b3737] and atpB [b3738] and atpF [b3736]) or (atpD [b3732] and atpH [b3735] and atpC [b3731] and atpG [b3733] and atpA [b3734] and atpE [b3737] and atpB [b3738] and atpF [b3736])

2134. ATP synthase (four protons for one ATP) (periplasm) (reversible) (No1)
   9.7466e-07 prot_P0A6E6 [cytosol] + 9.7466e-07 prot_P0AB98 [cytosol] + 9.7466e-07 prot_P0ABA0 [cytosol] + 9.7466e-07 prot_P0ABA4 [cytosol] + 9.7466e-07 prot_P0ABA6 [cytosol] + 9.7466e-07 prot_P0ABB0 [cytosol] + 9.7466e-07 prot_P0ABB4 [cytosol] + 9.7466e-07 prot_P0ABC0 [cytosol] + 9.7466e-07 prot_P68699 [cytosol] + pmet_ATPS4rpp_REV [cytosol] → 4 H+ [periplasm] + ADP [cytosol] + Phosphate [cytosol]
   Genes: atpA [b3734] and atpG [b3733] and atpC [b3731] and atpH [b3735] and atpD [b3732] and atpI [b3739] and atpE [b3737] and atpB [b3738] and atpF [b3736]

2135. ATP synthase (four protons for one ATP) (periplasm) (reversible) (No2)
   9.7466e-07 prot_P0A6E6 [cytosol] + 9.7466e-07 prot_P0AB98 [cytosol] + 9.7466e-07 prot_P0ABA0 [cytosol] + 9.7466e-07 prot_P0ABA4 [cytosol] + 9.7466e-07 prot_P0ABA6 [cytosol] + 9.7466e-07 prot_P0ABB0 [cytosol] + 9.7466e-07 prot_P0ABB4 [cytosol] + 9.7466e-07 prot_P68699 [cytosol] + pmet_ATPS4rpp_REV [cytosol] → 4 H+ [periplasm] + ADP [cytosol] + Phosphate [cytosol]
   Genes: atpD [b3732] and atpH [b3735] and atpC [b3731] and atpG [b3733] and atpA [b3734] and atpE [b3737] and atpB [b3738] and atpF [b3736]

2136. Cardiolipin synthase (periplasmic, n-C18:0) (reversible) (arm)
   Glycerol + Cardiolipin (tetraoctadecanoyl, n-C18:0) → pmet_CLPNS180pp_REV  (periplasm)
   Genes: clsA [b1249] or clsB [b0789]

2137. Cardiolipin synthase (periplasmic, n-C18:1) (reversible) (arm)
   Glycerol + Cardiolipin (tetraoctadec-11-enoyl, n-C18:1) → pmet_CLPNS181pp_REV  (periplasm)
   Genes: clsA [b1249] or clsB [b0789]

2138. Cardiolipin synthase (periplasmic, n-C12:0) (reversible) (arm)
   Cardiolipin (tetradodecanoyl, n-C12:0) + Glycerol → pmet_CLPNS120pp_REV  (periplasm)
   Genes: clsB [b0789] or clsA [b1249]

2139. Cardiolipin synthase (periplasmic, n-C16:0) (reversible) (arm)
   Glycerol + Cardiolipin (tetrahexadecanoyl, n-C16:0) → pmet_CLPNS160pp_REV  (periplasm)
   Genes: clsB [b0789] or clsA [b1249]

2140. Cardiolipin synthase (periplasmic, n-C16:1) (reversible) (arm)
   Cardiolipin (tetrahexadec-9-enoyl, n-C16:1) + Glycerol → pmet_CLPNS161pp_REV  (periplasm)
   Genes: clsA [b1249] or clsB [b0789]

2141. Cardiolipin synthase (periplasmic, n-C14:0) (reversible) (arm)
   Cardiolipin (tetratetradecanoyl, n-C14:0) + Glycerol → pmet_CLPNS140pp_REV  (periplasm)
   Genes: clsA [b1249] or clsB [b0789]

2142. Cardiolipin synthase (periplasmic, n-C14:1) (reversible) (arm)
   Cardiolipin (tetratetradec-7-enoyl, n-C14:1) + Glycerol → pmet_CLPNS141pp_REV  (periplasm)
   Genes: clsA [b1249] or clsB [b0789]

2143. prot_O32583_exchange
   → prot_O32583  (cytosol)
   Genes: thiS [b4407]

2144. prot_P00350_exchange
   → prot_P00350  (cytosol)
   Genes: gnd [b2029]

2145. prot_P00363_exchange
   → prot_P00363  (cytosol)
   Genes: frdA [b4154]

2146. prot_P00370_exchange
   → prot_P00370  (cytosol)
   Genes: gdhA [b1761]

2147. prot_P00393_exchange
   → prot_P00393  (cytosol)
   Genes: ndh [b1109]

2148. prot_P00448_exchange
   → prot_P00448  (cytosol)
   Genes: sodA [b3908]

2149. prot_P00452_exchange
   → prot_P00452  (cytosol)
   Genes: nrdA [b2234]

2150. prot_P00490_exchange
   → prot_P00490  (cytosol)
   Genes: malP [b3417]

2151. prot_P00509_exchange
   → prot_P00509  (cytosol)
   Genes: aspC [b0928]

2152. prot_P00547_exchange
   → prot_P00547  (cytosol)
   Genes: thrB [b0003]

2153. prot_P00550_exchange
   → prot_P00550  (cytosol)
   Genes: mtlA [b3599]

2154. Mannitol transport via PEP:Pyr PTS (periplasm) (No2)
   1.2995e-06 prot_P08839 + 1.2995e-06 prot_P0AA04 + pmet_MNLptspp + 1.2995e-06 prot_P00550 → D-Mannitol 1-phosphate + Pyruvate  (cytosol)
   Genes: mtlA [b3599] and ptsH [b2415] and ptsI [b2416]

2155. prot_P00561_exchange
   → prot_P00561  (cytosol)
   Genes: thrA [b0002]

2156. prot_P00562_exchange
   → prot_P00562  (cytosol)
   Genes: metL [b3940]

2157. prot_P00634_exchange
   → prot_P00634  (cytosol)
   Genes: phoA [b0383]

2158. prot_P00722_exchange
   → prot_P00722  (cytosol)
   Genes: lacZ [b0344]

2159. B-galactosidase (No1)
   Lactose C12H22O11 + H2O + 4.4803e-07 prot_P00722 → D-Glucose + D-Galactose  (cytosol)
   Genes: lacZ [b0344]

2160. prot_P00805_exchange
   → prot_P00805  (cytosol)
   Genes: ansB [b2957]

2161. prot_P00816_exchange
   → prot_P00816  (cytosol)
   Genes: cynS [b0340]

2162. prot_P00861_exchange
   → prot_P00861  (cytosol)
   Genes: lysA [b2838]

2163. prot_P00864_exchange
   → prot_P00864  (cytosol)
   Genes: ppc [b3956]

2164. prot_P00887_exchange
   → prot_P00887  (cytosol)
   Genes: aroH [b1704]

2165. prot_P00888_exchange
   → prot_P00888  (cytosol)
   Genes: aroF [b2601]

2166. prot_P00893_exchange
   → prot_P00893  (cytosol)
   Genes: ilvI [b0077]

2167. prot_P00894_exchange
   → prot_P00894  (cytosol)
   Genes: ilvH [b0078]

2168. prot_P00895_exchange
   → prot_P00895  (cytosol)
   Genes: trpE [b1264]

2169. prot_P00903_exchange
   → prot_P00903  (cytosol)
   Genes: pabA [b3360]

2170. prot_P00904_exchange
   → prot_P00904  (cytosol)
   Genes: trpD [b1263]

2171. prot_P00909_exchange
   → prot_P00909  (cytosol)
   Genes: trpC [b1262]

2172. prot_P00926_exchange
   → prot_P00926  (cytosol)
   Genes: dsdA [b2366]

2173. prot_P00934_exchange
   → prot_P00934  (cytosol)
   Genes: thrC [b0004]

2174. prot_P00935_exchange
   → prot_P00935  (cytosol)
   Genes: metB [b3939]

2175. prot_P00936_exchange
   → prot_P00936  (cytosol)
   Genes: cyaA [b3806]

2176. Adenylate cyclase (No1)
   ATP + 0.00016633 prot_P00936 → Diphosphate + CAMP C10H11N5O6P  (cytosol)
   Genes: cyaA [b3806]

2177. 3',5'-cyclic-nucleotide phosphodiesterase (arm)
   H2O + CAMP C10H11N5O6P → pmet_PDE1  (cytosol)
   Genes: dosP [b1489] or cpdA [b3032]

2178. 3',5'-cyclic-nucleotide phosphodiesterase (No1)
   pmet_PDE1 + 4.1459e-05 prot_P76129 → H+ + AMP C10H12N5O7P  (cytosol)
   Genes: dosP [b1489]

2179. 3',5'-cyclic-nucleotide phosphodiesterase (No2)
   pmet_PDE1 + 0.28935 prot_P0AEW4 → H+ + AMP C10H12N5O7P  (cytosol)
   Genes: cpdA [b3032]

2180. prot_P00944_exchange
   → prot_P00944  (cytosol)
   Genes: xylA [b3565]

2181. Xylose isomerase (No1)
   D-Xylose + 1.2077e-06 prot_P00944 → D-Xylulose  (cytosol)
   Genes: xylA [b3565]

2182. Xylulokinase (arm)
   D-Xylulose + ATP → pmet_XYLK  (cytosol)
   Genes: araB [b0063] or xylB [b3564]

2183. Xylulokinase (No1)
   pmet_XYLK + 8.4175e-06 prot_P08204 → H+ + D-Xylulose 5-phosphate + ADP  (cytosol)
   Genes: araB [b0063]

2184. Xylulokinase (No2)
   pmet_XYLK + 4.2088e-08 prot_P09099 → H+ + D-Xylulose 5-phosphate + ADP  (cytosol)
   Genes: xylB [b3564]

2185. Xylose isomerase (reversible) (No1)
   D-Xylulose + 3.6075e-05 prot_P00944 → D-Xylose  (cytosol)
   Genes: xylA [b3565]

2186. prot_P00946_exchange
   → prot_P00946  (cytosol)
   Genes: manA [b1613]

2187. prot_P00963_exchange
   → prot_P00963  (cytosol)
   Genes: asnA [b3744]

2188. prot_P00968_exchange
   → prot_P00968  (cytosol)
   Genes: carB [b0033]

2189. prot_P02916_exchange
   → prot_P02916  (cytosol)
   Genes: malF [b4033]

2190. Maltose transport via ABC system (periplasm) (No1)
   Maltose C12H22O11 [periplasm] + ATP [cytosol] + H2O [cytosol] + 0.0089127 prot_P02916 [cytosol] + 0.0089127 prot_P0AEX9 [cytosol] + 0.0089127 prot_P68183 [cytosol] + 0.0089127 prot_P68187 [cytosol] → H+ [cytosol] + Maltose C12H22O11 [cytosol] + ADP [cytosol] + Phosphate [cytosol]
   Genes: malG [b4032] and malF [b4033] and malK [b4035] and malE [b4034]

2191. Maltohexaose transport via ABC system (periplasm) (No1)
   ATP [cytosol] + H2O [cytosol] + Maltohexaose [periplasm] + 0.0089127 prot_P02916 [cytosol] + 0.0089127 prot_P0AEX9 [cytosol] + 0.0089127 prot_P68183 [cytosol] + 0.0089127 prot_P68187 [cytosol] → H+ [cytosol] + ADP [cytosol] + Phosphate [cytosol] + Maltohexaose [cytosol]
   Genes: malF [b4033] and malE [b4034] and malG [b4032] and malK [b4035]

2192. Maltopentaose transport via ABC system (periplasm) (No1)
   ATP [cytosol] + H2O [cytosol] + Maltopentaose [periplasm] + 0.0089127 prot_P02916 [cytosol] + 0.0089127 prot_P0AEX9 [cytosol] + 0.0089127 prot_P68183 [cytosol] + 0.0089127 prot_P68187 [cytosol] → H+ [cytosol] + ADP [cytosol] + Phosphate [cytosol] + Maltopentaose [cytosol]
   Genes: malF [b4033] and malK [b4035] and malG [b4032] and malE [b4034]

2193. Maltotriose transport via ABC system (periplasm) (No1)
   ATP [cytosol] + Maltotriose C18H32O16 [periplasm] + H2O [cytosol] + 0.0089127 prot_P02916 [cytosol] + 0.0089127 prot_P0AEX9 [cytosol] + 0.0089127 prot_P68183 [cytosol] + 0.0089127 prot_P68187 [cytosol] → H+ [cytosol] + ADP [cytosol] + Phosphate [cytosol] + Maltotriose C18H32O16 [cytosol]
   Genes: malF [b4033] and malE [b4034] and malK [b4035] and malG [b4032]

2194. Maltotetraose transport via ABC system (periplasm) (No1)
   Maltotetraose [periplasm] + ATP [cytosol] + H2O [cytosol] + 0.0089127 prot_P02916 [cytosol] + 0.0089127 prot_P0AEX9 [cytosol] + 0.0089127 prot_P68183 [cytosol] + 0.0089127 prot_P68187 [cytosol] → H+ [cytosol] + ADP [cytosol] + Phosphate [cytosol] + Maltotetraose [cytosol]
   Genes: malE [b4034] and malF [b4033] and malG [b4032] and malK [b4035]

2195. 1,4-alpha-D-glucan transport via ABC system (periplasm) (No1)
   1,4-alpha-D-glucan [periplasm] + ATP [cytosol] + H2O [cytosol] + 0.0089127 prot_P02916 [cytosol] + 0.0089127 prot_P0AEX9 [cytosol] + 0.0089127 prot_P68183 [cytosol] + 0.0089127 prot_P68187 [cytosol] → H+ [cytosol] + ADP [cytosol] + Phosphate [cytosol] + 1,4-alpha-D-glucan [cytosol]
   Genes: malK [b4035] and malG [b4032] and malE [b4034] and malF [b4033]